A KEGG organism pathway
Organism: Charadrius vociferus (killdeer) (Eukaryotes > Animals > Birds > other Neoaves) (part 6 of 13)
Genes are placed on KEGG's reference pathway by orthology. The organism may not use every step.

Reaction sequence 85 (genes listed for only part of it):
4. 5-Aminolevulinate <=> Porphobilinogen. 2 5-Aminolevulinate <=> Porphobilinogen + 2 H2O (R00036, EC 4.2.1.24). Catalysed by porphobilinogen synthase: ALAD (104291121).
5. Porphobilinogen <=> Hydroxymethylbilane. 4 Porphobilinogen + H2O <=> Hydroxymethylbilane + 4 Ammonia (R00084, EC 2.5.1.61). Catalysed by hydroxymethylbilane synthase: HMBS (104281515).
6. Hydroxymethylbilane <=> Uroporphyrinogen III. Hydroxymethylbilane <=> Uroporphyrinogen III + H2O (R03165, EC 4.2.1.75). Catalysed by uroporphyrinogen-III synthase: UROS (104293231).
7. Uroporphyrinogen III <=> Coproporphyrinogen III. Uroporphyrinogen III <=> Coproporphyrinogen III + 4 CO2 (R03197, EC 4.1.1.37). Catalysed by uroporphyrinogen decarboxylase: UROD (104286273).
8. Coproporphyrinogen III <=> Protoporphyrinogen IX. Coproporphyrinogen III + Oxygen <=> Protoporphyrinogen IX + 2 CO2 + 2 H2O (R03220, EC 1.3.3.3). Catalysed by coproporphyrinogen III oxidase: CPOX (104292299).
9. Protoporphyrinogen IX <=> Protoporphyrin. Reaction R03222 or R09489 or R12605. No gene is listed for this step.
10. Protoporphyrin <=> Heme. Protoporphyrin + Fe2+ <=> Heme + 2 H+ (R00310, EC 4.98.1.1). Catalysed by protoporphyrin/coproporphyrin ferrochelatase: FECH (104283811).

Reaction sequence 86 (genes listed for only part of it):
1. Heparan sulfate <=> (GlcA)2 (GlcN)1 (GlcNAc)1 (LIdoA)1 (S)4. Heparan sulfate + H2O <=> Heparan sulfate + G13034 (R07811, EC 3.2.1.166). Catalysed by heparanase: HPSE (104291527).
2. (GlcA)2 (GlcN)1 (GlcNAc)1 (LIdoA)1 (S)4 <=> (GlcA)2 (GlcN)1 (GlcNAc)1 (LIdoA)1 (S)3. G13034 + H2O <=> G13035 + Sulfate (R07812, EC 3.1.6.13). Catalysed by iduronate 2-sulfatase: IDS.
3. (GlcA)2 (GlcN)1 (GlcNAc)1 (LIdoA)1 (S)3 <=> (GlcA)2 (GlcN)1 (GlcNAc)1 (S)3. G13035 + H2O <=> G13036 + L-Iduronic acid (R07813, EC 3.2.1.76). Catalysed by L-iduronidase: IDUA.
4. (GlcA)2 (GlcN)1 (GlcNAc)1 (S)3 <=> (GlcA)2 (GlcN)1 (GlcNAc)1 (S)2. G13036 + H2O <=> G13037 + Sulfate (R07814, EC 3.10.1.1). Catalysed by N-sulfoglucosamine sulfohydrolase: SGSH (104288084).
5. (GlcA)2 (GlcN)1 (GlcNAc)1 (S)2 <=> (GlcA)2 (GlcNAc)2 (S)2. Acetyl-CoA + G13037 <=> CoA + G13038 (R07815, EC 2.3.1.78). Catalysed by heparan-alpha-glucosaminide N-acetyltransferase: HGSNAT (104283004).
6. (GlcA)2 (GlcNAc)2 (S)2 <=> (GlcA)2 (GlcNAc)1 (S)2. Reaction R07816. No gene is listed for this step.
7. (GlcA)2 (GlcNAc)1 (S)2 <=> (GlcA)2 (GlcNAc)1 (S)1. Reaction R07817. No gene is listed for this step.
8. (GlcA)2 (GlcNAc)1 (S)1 <=> (GlcA)1 (GlcNAc)1 (S)1. G13040 + H2O <=> G09660 + D-Glucuronate (R07818, EC 3.2.1.31). Catalysed by beta-glucuronidase: GUSB.
9. (GlcA)1 (GlcNAc)1 (S)1 <=> (GlcA)1 (GlcNAc)1. G09660 + H2O <=> G02632 + Sulfate (R07819, EC 3.1.6.14). Catalysed by N-acetylglucosamine-6-sulfatase: GNS.

Reaction sequence 87 (genes listed for only part of it):
1. L-Tryptophan <=> L-Formylkynurenine. Reaction R00678 (TDO2, IDO2), as in step 1 of reaction sequence 14.
2. L-Formylkynurenine <=> L-Kynurenine. Reaction R01959 (AFMID), as in step 2 of reaction sequence 14.
3. L-Kynurenine <=> 3-Hydroxy-L-kynurenine. Reaction R01960 (KMO), as in step 3 of reaction sequence 14.
4. 3-Hydroxy-L-kynurenine <=> 3-Hydroxyanthranilate. Reaction R02668 (KYNU), as in step 4 of reaction sequence 14.
5. 3-Hydroxyanthranilate <=> 2-Amino-3-carboxymuconate semialdehyde. Reaction R02665 (HAAO), as in step 5 of reaction sequence 14.
6. 2-Amino-3-carboxymuconate semialdehyde <=> Quinolinate. Quinolinate + H2O <=> 2-Amino-3-carboxymuconate semialdehyde (R04293). Non-enzymatic.
7. Quinolinate <=> Nicotinate D-ribonucleotide. Reaction R03348. No gene is listed for this step.
8. Nicotinate D-ribonucleotide <=> Deamino-NAD+. ATP + Nicotinate D-ribonucleotide <=> Diphosphate + Deamino-NAD+ (R03005, EC 2.7.7.1, 2.7.7.18). Catalysed by nicotinamide mononucleotide adenylyltransferase: NMNAT1 (104290466), NMNAT3 (104290510), NMNAT2 (104293442).
9. Deamino-NAD+ <=> NAD+. ATP + Deamino-NAD+ + L-Glutamine + H2O <=> AMP + Diphosphate + NAD+ + L-Glutamate (R00257, EC 6.3.5.1). Catalysed by NAD+ synthase (glutamine-hydrolysing): NADSYN1 (104287534).

Reaction sequence 88 (genes listed for only part of it):
1. Pregnenolone <=> 17alpha-Hydroxypregnenolone. Reaction R03783 (104283370), as in step 1 of reaction sequence 16.
2. 17alpha-Hydroxypregnenolone <=> 17alpha-Hydroxyprogesterone. 17alpha-Hydroxypregnenolone + NAD+ <=> 17alpha-Hydroxyprogesterone + NADH + H+ (R03327, EC 1.1.1.145, 5.3.3.1). Catalysed by 3beta-hydroxy-Delta5-steroid dehydrogenase / steroid Delta-isomerase: 104293163.
3. 17alpha-Hydroxyprogesterone <=> 5alpha-Pregnan-17alpha-ol-3,20-dione. 5alpha-Pregnan-17alpha-ol-3,20-dione + NADP+ <=> 17alpha-Hydroxyprogesterone + NADPH + H+ (R13215, EC 1.3.1.22). Catalysed by 3-oxo-5-alpha-steroid 4-dehydrogenase 1: SRD5A1.
4. 5alpha-Pregnan-17alpha-ol-3,20-dione <=> 5alpha-Pregnane-3alpha,17alpha-diol-20-one. Reaction R13216 or R13217. No gene is listed for this step.
5. 5alpha-Pregnane-3alpha,17alpha-diol-20-one <=> Androsterone. 5alpha-Pregnane-3alpha,17alpha-diol-20-one + [Reduced NADPH---hemoprotein reductase] + Oxygen <=> Androsterone + Acetate + [Oxidized NADPH---hemoprotein reductase] + H2O (R13218, EC 1.14.14.32). Catalysed by steroid 17alpha-monooxygenase / 17alpha-hydroxyprogesterone deacetylase: 104283370.
6. Androsterone <=> Androstan-3alpha,17beta-diol. Androstan-3alpha,17beta-diol + NAD+ <=> Androsterone + NADH + H+ (R13039, EC 1.1.1.-). Catalysed by hydroxysteroid 17beta dehydrogenase 11: 104288141. Alternatively: Androsterone + NADPH + H+ <=> Androstan-3alpha,17beta-diol + NADP+ (R13219, EC 1.1.1.64). Catalysed by testosterone 17beta-dehydrogenase (NADP+): HSD17B3.
7. Androstan-3alpha,17beta-diol <=> Dihydrotestosterone. Androstan-3alpha,17beta-diol + NAD+ <=> Dihydrotestosterone + NADH + H+ (R04330, EC 1.1.1.-). Catalysed by retinol dehydrogenase / 3alpha-hydroxysteroid dehydrogenase: DHRS9 (104294902).

Reaction sequence 89 (genes listed for only part of it):
1. Propanoyl-CoA <=> Propenoyl-CoA. Electron-transferring flavoprotein + Propanoyl-CoA <=> Reduced electron-transferring flavoprotein + Propenoyl-CoA (R04432, EC 1.3.8.1). Catalysed by butyryl-CoA dehydrogenase: ACADS. Alternatively: Propanoyl-CoA + Oxygen <=> Propenoyl-CoA + Hydrogen peroxide (R12356, EC 1.3.3.6). Catalysed by acyl-CoA oxidase: ACOX1, ACOX3.
2. Propenoyl-CoA <=> 3-Hydroxypropionyl-CoA. 3-Hydroxypropionyl-CoA <=> Propenoyl-CoA + H2O (R03045, EC 4.2.1.17). Catalysed by enoyl-CoA hydratase: ECHS1; enoyl-CoA hydratase / 3-hydroxyacyl-CoA dehydrogenase / 3,2-trans-enoyl-CoA isomerase: EHHADH; enoyl-CoA hydratase / long-chain 3-hydroxyacyl-CoA dehydrogenase: HADHA.
3. 3-Hydroxypropionyl-CoA <=> 3-Hydroxypropanoate. 3-Hydroxypropanoate + CoA <=> 3-Hydroxypropionyl-CoA + H2O (R03158, EC 3.1.2.4). Catalysed by 3-hydroxyisobutyryl-CoA hydrolase: HIBCH (104291021).
4. 3-Hydroxypropanoate <=> 3-Oxopropanoate. Reaction R01608. No gene is listed for this step.
5. 3-Oxopropanoate <=> Acetyl-CoA. 3-Oxopropanoate + CoA + NAD+ <=> Acetyl-CoA + CO2 + NADH + H+ (R00705, EC 1.2.1.18, 1.2.1.27). Catalysed by malonate-semialdehyde dehydrogenase (acetylating) / methylmalonate-semialdehyde dehydrogenase: ALDH6A1 (104288198). Alternatively: 3-Oxopropanoate + CoA + NADP+ <=> Acetyl-CoA + CO2 + NADPH + H+ (R00706, EC 1.2.1.18). Catalysed by malonate-semialdehyde dehydrogenase (acetylating) / methylmalonate-semialdehyde dehydrogenase: ALDH6A1.

Reaction sequence 90 (genes listed for only part of it):
1. [Protein]-L-serine + UDP-N-acetyl-D-galactosamine <=> Tn antigen. UDP-N-acetyl-D-galactosamine + [Protein]-L-serine <=> UDP + Tn antigen (R05907, EC 2.4.1.41). Catalysed by polypeptide N-acetylgalactosaminyltransferase: GALNT14 (104283737), GALNT7 (104283806), GALNTL6 (104283807), GALNT6 (104284136), GALNT4 (104284293), GALNT16 (104285095), GALNT1 (104286806), GALNT13 (104286827), GALNT5 (104286831), GALNT12 (104287245), GALNT11 (104288034), GALNT9 (104289223), GALNT17 (104289838), GALNT15 (104289895), GALNT2 (104291840), GALNT10 (104293164), GALNT18 (104293169), GALNT8 (104294635), GALNT3 (104294911).
2. Tn antigen <=> Thomsen-Friedenreich antigen. UDP-D-galactose + Tn antigen <=> UDP + Thomsen-Friedenreich antigen (R05908, EC 2.4.1.122). Catalysed by glycoprotein-N-acetylgalactosamine 3-beta-galactosyltransferase: C1GALT1 (104295572); C1GALT1-specific chaperone 1: C1GALT1C1 (104290205).
3. Thomsen-Friedenreich antigen <=> (Gal)1 (GalNAc)1 (GlcNAc)1 (Ser/Thr)1. UDP-N-acetyl-D-glucosamine + Thomsen-Friedenreich antigen <=> UDP + G00025 (R05912, EC 2.4.1.102). Catalysed by beta-1,3-galactosyl-O-glycosyl-glycoprotein beta-1,6-N-acetylglucosaminyltransferase: GCNT1 (104284381); N-acetylglucosaminyltransferase 3, mucin type: GCNT3 (104287125); beta-1,6-N-acetylglucosaminyltransferase 4: GCNT4 (104285758).
4. From the product of step 1: Tn antigen <=> (GalNAc)1 (GlcNAc)1 (Ser/Thr)1. Reaction R05909. No gene is listed for this step.
5. (GalNAc)1 (GlcNAc)1 (Ser/Thr)1 <=> (GalNAc)1 (GlcNAc)2 (Ser/Thr)1. UDP-N-acetyl-D-glucosamine + G00028 <=> UDP + G00029 (R05915, EC 2.4.1.148). Catalysed by N-acetylglucosaminyltransferase 3, mucin type: GCNT3.
6. From the product of step 1: Tn antigen <=> (GalNAc)1 (GlcNAc)1 (Ser/Thr)1. UDP-N-acetyl-D-glucosamine + Tn antigen <=> UDP + G00031 (R05910, EC 2.4.1.102). Catalysed by beta-1,3-galactosyl-O-glycosyl-glycoprotein beta-1,6-N-acetylglucosaminyltransferase: GCNT1.

Reaction sequence 91 (genes listed for only part of it):
1. Acetyl-CoA <=> Acetoacetyl-CoA. Reaction R00238 (ACAT1, ACAT2, ACAA2, HADHB, ACAA1), as in step 28 of reaction sequence 2.
2. Acetoacetyl-CoA + Acetyl-CoA <=> (S)-3-Hydroxy-3-methylglutaryl-CoA. (S)-3-Hydroxy-3-methylglutaryl-CoA + CoA <=> Acetyl-CoA + H2O + Acetoacetyl-CoA (R01978, EC 2.3.3.10). Catalysed by hydroxymethylglutaryl-CoA synthase: 104290440, HMGCS2 (104293317), HMGCS1 (104294566).
3. (S)-3-Hydroxy-3-methylglutaryl-CoA <=> (R)-Mevalonate. (R)-Mevalonate + CoA + 2 NADP+ <=> (S)-3-Hydroxy-3-methylglutaryl-CoA + 2 NADPH + 2 H+ (R02082, EC 1.1.1.34). Catalysed by hydroxymethylglutaryl-CoA reductase (NADPH): HMGCR (104285757), 104295812.
4. (R)-Mevalonate <=> (R)-5-Phosphomevalonate. ATP + (R)-Mevalonate <=> ADP + (R)-5-Phosphomevalonate (R02245, EC 2.7.1.36). Catalysed by mevalonate kinase: MVK (104282240).
5. (R)-5-Phosphomevalonate <=> (R)-5-Diphosphomevalonate. Reaction R03245. No gene is listed for this step.
6. (R)-5-Diphosphomevalonate <=> Isopentenyl diphosphate. Reaction R01121. No gene is listed for this step.
7. Isopentenyl diphosphate <=> Dimethylallyl diphosphate (R01123, EC 5.3.3.2). Catalysed by isopentenyl-diphosphate Delta-isomerase: 104290860.

Reaction sequence 92 (genes listed for only part of it):
1. UDP <=> dUDP. Reaction R02018 (RRM1, RRM2B, RRM2), as in step 7 of reaction sequence 9.
2. dUDP <=> dUTP. Reaction R02331 (104281722, NME6, NME3, NME7, AK9), as in step 8 of reaction sequence 9.
3. dUTP <=> dUMP. dUTP + H2O <=> dUMP + Diphosphate (R02100, EC 3.6.1.23). Catalysed by dUTP diphosphatase: DUT (104287470).
4. dUMP <=> dTMP. dUMP + 5,10-Methylenetetrahydrofolate <=> Dihydrofolate + dTMP (R02101, EC 2.1.1.45). Catalysed by thymidylate synthase: TYMS (104287913).
5. dTMP <=> dTDP. Reaction R02094. No gene is listed for this step.
6. dTDP <=> dTTP. ATP + dTDP <=> ADP + dTTP (R02093, EC 2.7.4.6). Catalysed by nucleoside-diphosphate kinase: 104281722, NME6, NME3, NME7; adenylate/nucleoside-diphosphate kinase: AK9.

Reaction sequence 93 (genes listed for only part of it):
1. L-Tyrosine <=> 3,4-Dihydroxy-L-phenylalanine. L-Tyrosine + Oxygen <=> 3,4-Dihydroxy-L-phenylalanine + H2O (R00731, EC 1.14.18.1). Catalysed by tyrosinase: TYR (104283043). Alternatively: Tetrahydrobiopterin + L-Tyrosine + Oxygen <=> 3,4-Dihydroxy-L-phenylalanine + Dihydrobiopterin + H2O (R01815, EC 1.14.16.2). Catalysed by tyrosine 3-monooxygenase: 104288616, TH (104292588).
2. 3,4-Dihydroxy-L-phenylalanine <=> Dopamine. 3,4-Dihydroxy-L-phenylalanine <=> Dopamine + CO2 (R02080, EC 4.1.1.28). Catalysed by aromatic-L-amino-acid/L-tryptophan decarboxylase: DDC.
3. Dopamine <=> L-Noradrenaline. Dopamine + 2 Ascorbate + Oxygen <=> L-Noradrenaline + 2 Monodehydroascorbate + H2O (R02535, EC 1.14.17.1). Catalysed by dopamine beta-monooxygenase: DBH (104292827).
4. L-Noradrenaline <=> L-Adrenaline. Reaction R02533. No gene is listed for this step.

Reaction sequence 94:
1. Octanoyl-[acp] <=> [Lipoyl-carrier protein E2]-N6-octanoyl-L-lysine. Octanoyl-[acp] + Lipoyl-carrier protein E2 <=> [Lipoyl-carrier protein E2]-N6-octanoyl-L-lysine + Acyl-carrier protein (R12427, EC 2.3.1.181). Catalysed by lipoyltransferase 1: LIPT1.
2. [Lipoyl-carrier protein E2]-N6-octanoyl-L-lysine <=> Enzyme N6-(dihydrolipoyl)lysine. [Lipoyl-carrier protein E2]-N6-octanoyl-L-lysine + [Fe-S] cluster scaffold protein carrying a [4Fe-4S]2+ cluster + 2 S-Adenosyl-L-methionine + 2 Reduced [2Fe-2S] ferredoxin + 8 H+ <=> Enzyme N6-(dihydrolipoyl)lysine + [Fe-S] cluster scaffold protein + 2 Hydrogen sulfide + 4 Fe2+ + 2 L-Methionine + 2 5'-Deoxyadenosine + 2 Oxidized [2Fe-2S] ferredoxin (R12423, EC 2.8.1.8). Catalysed by lipoyl synthase: LIAS.
3. From the substrate of step 1: Octanoyl-[acp] <=> [Glycine cleavage system H]-N6-octanoyl-L-lysine. Reaction R12428 (LIPT2), as in step 1 of reaction sequence 62.
4. [Glycine cleavage system H]-N6-octanoyl-L-lysine <=> Dihydrolipoylprotein. Reaction R12424 (LIAS), as in step 2 of reaction sequence 62.

Reaction sequence 95 (genes listed for only part of it):
1. Progesterone <=> 17alpha-Hydroxyprogesterone. Progesterone + [Reduced NADPH---hemoprotein reductase] + Oxygen <=> 17alpha-Hydroxyprogesterone + [Oxidized NADPH---hemoprotein reductase] + H2O (R02211, EC 1.14.14.19). Catalysed by steroid 17alpha-monooxygenase / 17alpha-hydroxyprogesterone deacetylase: 104283370.
2. 17alpha-Hydroxyprogesterone <=> 11-Deoxycortisol. Reaction R03326. No gene is listed for this step.
3. 11-Deoxycortisol <=> Cortisol. Reaction R02843. No gene is listed for this step.
4. Cortisol <=> Cortisone. Cortisol + NAD+ <=> Cortisone + NADH + H+ (R02834, EC 1.1.1.-). Catalysed by corticosteroid 11-beta-dehydrogenase isozyme 2: HSD11B2 (104284880). Alternatively: Cortisol + NADP+ <=> Cortisone + NADPH + H+ (R02836, EC 1.1.1.146). Catalysed by corticosteroid 11-beta-dehydrogenase isozyme 1: 104289477, HSD11B1 (104289502), HSD11B1L (104294380).

Reaction sequence 96 (genes listed for only part of it):
1. 1D-myo-Inositol 1,3,4,5-tetrakisphosphate <=> 1D-myo-Inositol 1,3,4-trisphosphate. 1D-myo-Inositol 1,3,4,5-tetrakisphosphate + H2O <=> 1D-myo-Inositol 1,3,4-trisphosphate + Orthophosphate (R03430, EC 3.1.3.56). Catalysed by inositol polyphosphate 5-phosphatase INPP5A: INPP5A (104293246); inositol polyphosphate 5-phosphatase INPP5J/K: INPP5J (104286499), INPP5K (104286557).
2. 1D-myo-Inositol 1,3,4-trisphosphate <=> D-myo-Inositol 3,4-bisphosphate. Reaction R03427. No gene is listed for this step.
3. D-myo-Inositol 3,4-bisphosphate <=> 1D-myo-Inositol 3-phosphate. D-myo-Inositol 3,4-bisphosphate + H2O <=> 1D-myo-Inositol 3-phosphate + Orthophosphate (R04372, EC 3.1.3.66). Catalysed by inositol polyphosphate-4-phosphatase: INPP4A (104284731), INPP4B (104294555).
4. 1D-myo-Inositol 3-phosphate <=> myo-Inositol. 1D-myo-Inositol 3-phosphate + H2O <=> myo-Inositol + Orthophosphate (R01187, EC 3.1.3.25). Catalysed by myo-inositol-1(or 4)-monophosphatase: IMPA2 (104290043), IMPA1 (104292479).

Reaction sequence 97 (genes listed for only part of it):
1. [Protein]-L-serine <=> (Xyl)1 (Ser)1. UDP-D-xylose + [Protein]-L-serine <=> UDP + G00154 (R05925, EC 2.4.2.26). Catalysed by protein xylosyltransferase: XYLT2 (104282081), XYLT1 (104287875).
2. (Xyl)1 (Ser)1 <=> (Gal)1 (Xyl)1 (Ser)1. UDP-D-galactose + G00154 <=> UDP + G00155 (R05926, EC 2.4.1.133). Catalysed by xylosylprotein 4-beta-galactosyltransferase: B4GALT7 (104294188).
3. (Gal)1 (Xyl)1 (Ser)1 <=> (Gal)2 (Xyl)1 (Ser)1. UDP-D-galactose + G00155 <=> UDP + G00156 (R05927, EC 2.4.1.134). Catalysed by galactosylxylosylprotein 3-beta-galactosyltransferase: B3GALT6 (104290552).
4. (Gal)2 (Xyl)1 (Ser)1 <=> (Gal)2 (GlcA)1 (Xyl)1 (Ser)1. Reaction R05928. No gene is listed for this step.

Reaction sequence 98 (genes listed for only part of it):
1. C22970 <=> C22971. C22970 + H2O <=> C22971 + Hexadecanoic acid (R13398, EC 3.-.-.-). Catalysed by GPI inositol-deacylase: PGAP1 (104291029).
2. C22971 <=> C22963. C22971 + H2O <=> C22963 + Ethanolamine phosphate (R13399, EC 3.1.-.-). Catalysed by ethanolamine phosphate phosphodiesterase: MPPE1 (104290020).
3. C22963 <=> C22964. Reaction R13394. No gene is listed for this step.
4. C22964 <=> C22965. C22964 + Stearoyl-CoA <=> C22965 + CoA (R13396, EC 2.3.1.-). Catalysed by post-GPI attachment to proteins factor 2: PGAP2 (104290307).

Reaction sequence 99 (genes listed for only part of it):
1. Cholic acid <=> Choloyl-CoA. Reaction R02794. No gene is listed for this step.
2. Choloyl-CoA <=> Taurocholate. Choloyl-CoA + Taurine <=> CoA + Taurocholate (R03720, EC 2.3.1.65). Catalysed by bile acid-CoA:amino acid N-acyltransferase: BAAT.
3. From the product of step 1: Choloyl-CoA <=> Glycocholate. Choloyl-CoA + Glycine <=> CoA + Glycocholate (R03718, EC 2.3.1.65). Catalysed by bile acid-CoA:amino acid N-acyltransferase: BAAT.

Reaction sequence 100 (genes listed for only part of it):
1. Phosphatidate <=> CDP-diacylglycerol. CTP + Phosphatidate <=> Diphosphate + CDP-diacylglycerol (R01799, EC 2.7.7.41). Catalysed by phosphatidate cytidylyltransferase: CDS2 (104282036), CDS1 (104291522).
2. CDP-diacylglycerol <=> Phosphatidylserine. Reaction R01800. No gene is listed for this step.
3. Phosphatidylserine <=> Phosphatidylethanolamine. Phosphatidylserine <=> Phosphatidylethanolamine + CO2 (R02055, EC 4.1.1.65). Catalysed by phosphatidylserine decarboxylase: PISD (104289612).

Further reactions:
Obtusifoliol <=> 4alpha-Methyl-5alpha-ergosta-8,14,24(28)-trien-3beta-ol. Obtusifoliol + 3 [Reduced NADPH---hemoprotein reductase] + 3 Oxygen <=> 4alpha-Methyl-5alpha-ergosta-8,14,24(28)-trien-3beta-ol + Formate + 3 [Oxidized NADPH---hemoprotein reductase] + 4 H2O (R05731, EC 1.14.14.154). Catalysed by sterol 14alpha-demethylase: 104289014.
5-Dehydroavenasterol <=> Isofucosterol (R07487, EC 1.3.1.21). Catalysed by 7-dehydrocholesterol reductase: DHCR7.
Isofucosterol <=> beta-Sitosterol. Isofucosterol + NADPH + H+ <=> beta-Sitosterol + NADP+ (R07488, EC 1.3.1.-). Catalysed by Delta24-sterol reductase: DHCR24.
5-Dehydroepisterol <=> 24-Methylenecholesterol (R07492, EC 1.3.1.21). Catalysed by 7-dehydrocholesterol reductase: DHCR7.
24-Methylenecholesterol <=> Campesterol. 24-Methylenecholesterol + NADPH + H+ <=> Campesterol + NADP+ (R07493, EC 1.3.1.-). Catalysed by Delta24-sterol reductase: DHCR24.
(3S)-Citramalyl-CoA <=> Acetyl-CoA + Pyruvate (R00237, EC 4.1.3.25). Catalysed by (S)-citramalyl-CoA lyase: CLYBL (104292603).
OPC8-CoA <=> trans-2-Enoyl-OPC8-CoA. OPC8-CoA + FAD <=> trans-2-Enoyl-OPC8-CoA + FADH2 (R07888, EC 1.3.3.6). Catalysed by acyl-CoA oxidase: ACOX1, ACOX3.
3-Oxo-OPC8-CoA <=> OPC6-CoA. OPC6-CoA + Acetyl-CoA <=> CoA + 3-Oxo-OPC8-CoA (R07891, EC 2.3.1.16). Catalysed by acetyl-CoA acyltransferase 1: ACAA1.
OPC6-CoA <=> trans-2-Enoyl-OPC6-CoA. OPC6-CoA + FAD <=> trans-2-Enoyl-OPC6-CoA + FADH2 (R07892, EC 1.3.3.6). Catalysed by acyl-CoA oxidase: ACOX1, ACOX3.
3-Oxo-OPC6-CoA <=> OPC4-CoA. OPC4-CoA + Acetyl-CoA <=> CoA + 3-Oxo-OPC6-CoA (R07895, EC 2.3.1.16). Catalysed by acetyl-CoA acyltransferase 1: ACAA1.
OPC4-CoA <=> trans-2-Enoyl-OPC4-CoA. OPC4-CoA + FAD <=> trans-2-Enoyl-OPC4-CoA + FADH2 (R07896, EC 1.3.3.6). Catalysed by acyl-CoA oxidase: ACOX1, ACOX3.
3-Oxo-OPC4-CoA <=> (+)-7-Isojasmonic acid CoA. (+)-7-Isojasmonic acid CoA + Acetyl-CoA <=> CoA + 3-Oxo-OPC4-CoA (R07899, EC 2.3.1.16). Catalysed by acetyl-CoA acyltransferase 1: ACAA1.
Citrate <=> Acetyl-CoA. ATP + Citrate + CoA <=> ADP + Orthophosphate + Acetyl-CoA + Oxaloacetate (R00352, EC 2.3.3.8). Catalysed by ATP citrate (pro-S)-lyase: ACLY (104294778).
(2S)-Ethylmalonyl-CoA <=> (2R)-Ethylmalonyl-CoA (R09979, EC 5.1.99.1). Catalysed by methylmalonyl-CoA/ethylmalonyl-CoA epimerase: MCEE.
2-Oxoglutarate <=> L-Glutamate. L-Glutamate + NADP+ + H2O <=> 2-Oxoglutarate + Ammonia + NADPH + H+ (R00248, EC 1.4.1.3). Catalysed by glutamate dehydrogenase (NAD(P)+): GLUD1 (104293545), 104294043.
D-Erythrose 4-phosphate + Glycerone phosphate <=> Sedoheptulose 1,7-bisphosphate. Sedoheptulose 1,7-bisphosphate <=> Glycerone phosphate + D-Erythrose 4-phosphate (R01829, EC 4.1.2.13). Catalysed by fructose-bisphosphate aldolase, class I: ALDOB, ALDOC.
3-Methyl-2-oxobutanoic acid <=> L-Valine. L-Valine + 2-Oxoglutarate <=> 3-Methyl-2-oxobutanoic acid + L-Glutamate (R01214, EC 2.6.1.42). Catalysed by branched-chain amino acid aminotransferase: BCAT1.
(S)-3-Methyl-2-oxopentanoic acid <=> L-Isoleucine. L-Isoleucine + 2-Oxoglutarate <=> (S)-3-Methyl-2-oxopentanoic acid + L-Glutamate (R02199, EC 2.6.1.42). Catalysed by branched-chain amino acid aminotransferase: BCAT1.
D-Glycerate <=> 2-Phospho-D-glycerate. D-Glycerate + ATP <=> 2-Phospho-D-glycerate + ADP (R08572, EC 2.7.1.165). Catalysed by glycerate 2-kinase: GLYCTK (104291932).
Malonyl-[acp] methyl ester <=> 3-Ketoglutaryl-[acp] methyl ester. Malonyl-[acp] methyl ester + Malonyl-[acyl-carrier protein] <=> 3-Ketoglutaryl-[acp] methyl ester + CO2 + Acyl-carrier protein (R10115, EC 2.3.1.179). Catalysed by 3-oxoacyl-[acyl-carrier-protein] synthase II: OXSM.
Glutaryl-[acp] methyl ester <=> 3-Ketopimeloyl-[acp] methyl ester. Glutaryl-[acp] methyl ester + Malonyl-[acyl-carrier protein] <=> 3-Ketopimeloyl-[acp] methyl ester + CO2 + Acyl-carrier protein (R10119, EC 2.3.1.179). Catalysed by 3-oxoacyl-[acyl-carrier-protein] synthase II: OXSM.
alpha-D-Sedoheptulopyranose 7-phosphate <=> 2-epi-5-epi-Valiolone. alpha-D-Sedoheptulopyranose 7-phosphate <=> 2-epi-5-epi-Valiolone + Orthophosphate (R10937, EC 4.2.3.152). Catalysed by 2-epi-5-epi-valiolone synthase: 104285191.
Dodecanoyl-[acyl-carrier protein] <=> Dodecanoic acid. Dodecanoyl-[acyl-carrier protein] + H2O <=> Acyl-carrier protein + Dodecanoic acid (R04014, EC 3.1.2.21). Catalysed by medium-chain acyl-[acyl-carrier-protein] hydrolase: OLAH (104289933).
Uridine <=> alpha-D-Ribose 1-phosphate. Uridine + Orthophosphate <=> Uracil + alpha-D-Ribose 1-phosphate (R01876, EC 2.4.2.3). Catalysed by uridine phosphorylase: UPP1 (104285335), UPP2 (104286833).
Riboflavin <=> FMN. ATP + Riboflavin <=> ADP + FMN (R00549, EC 2.7.1.26). Catalysed by riboflavin kinase: RFK (104284431), 104288845.
FMN <=> FAD. ATP + FMN <=> Diphosphate + FAD (R00161, EC 2.7.7.2). Catalysed by FAD synthetase: FLAD1 (104286745).
5-Methoxy-2-methyl-3-(all-trans-polyprenyl)benzene-1,4-diol <=> 3-Demethylubiquinol. 5-Methoxy-2-methyl-3-(all-trans-polyprenyl)benzene-1,4-diol + Reduced acceptor + Oxygen <=> 3-Demethylubiquinol + Acceptor + H2O (R12067, EC 1.14.99.60). Catalysed by 3-demethoxyubiquinol 3-hydroxylase: COQ7.
L-Cystathionine <=> L-Homocysteine. L-Cystathionine + H2O <=> L-Homocysteine + Ammonia + Pyruvate (R01286, EC 4.4.1.13). Catalysed by kynurenine---oxoglutarate transaminase / cysteine-S-conjugate beta-lyase / glutamine---phenylpyruvate transaminase: KYAT3 (104286162), KYAT1 (104289120).
L-Homocysteine <=> L-Methionine. 5-Methyltetrahydrofolate + L-Homocysteine <=> Tetrahydrofolate + L-Methionine (R00946, EC 2.1.1.13). Catalysed by 5-methyltetrahydrofolate--homocysteine methyltransferase: MTR (104294086).
Cob(II)yrinate a,c diamide <=> Adenosyl cobyrinate a,c diamide. 2 ATP + 2 Cob(II)yrinate a,c diamide + [Reduced NADPH---hemoprotein reductase] <=> 2 Triphosphate + 2 Adenosyl cobyrinate a,c diamide + [Oxidized NADPH---hemoprotein reductase] (R12184, EC 2.5.1.17). Catalysed by cob(I)alamin adenosyltransferase: MMAB (104282295).
5-Carboxy-2-pentenoyl-CoA <=> (3S)-3-Hydroxyadipyl-CoA. 5-Carboxy-2-pentenoyl-CoA + H2O <=> (3S)-3-Hydroxyadipyl-CoA (R06942, EC 4.2.1.17). Catalysed by enoyl-CoA hydratase: ECHS1; enoyl-CoA hydratase / 3-hydroxyacyl-CoA dehydrogenase / 3,2-trans-enoyl-CoA isomerase: EHHADH; enoyl-CoA hydratase / long-chain 3-hydroxyacyl-CoA dehydrogenase: HADHA.
(3S)-3-Hydroxyadipyl-CoA <=> 3-Oxoadipyl-CoA. (3S)-3-Hydroxyadipyl-CoA + NAD+ <=> 3-Oxoadipyl-CoA + NADH + H+ (R06941, EC 1.1.1.35). Catalysed by 3-hydroxyacyl-CoA dehydrogenase: HADH; enoyl-CoA hydratase / 3-hydroxyacyl-CoA dehydrogenase / 3,2-trans-enoyl-CoA isomerase: EHHADH.
Coproporphyrin III <=> Fe-coproporphyrin III. Fe-coproporphyrin III + 2 H+ <=> Coproporphyrin III + Fe2+ (R11329, EC 4.99.1.9). Catalysed by protoporphyrin/coproporphyrin ferrochelatase: FECH.
D-Fructose 6-phosphate <=> D-Mannose 6-phosphate. D-Mannose 6-phosphate <=> D-Fructose 6-phosphate (R00772, EC 5.3.1.8). Catalysed by mannose-6-phosphate isomerase: MPI (104287960).
Oxaloacetate <=> L-Aspartate. L-Aspartate + 2-Oxoglutarate <=> Oxaloacetate + L-Glutamate (R00355, EC 2.6.1.1). Catalysed by aspartate aminotransferase, cytoplasmic: GOT1; aspartate aminotransferase, mitochondrial: GOT2.
Pyruvate <=> L-Alanine. L-Alanine + 2-Oxoglutarate <=> Pyruvate + L-Glutamate (R00258, EC 2.6.1.2). Catalysed by alanine transaminase: GPT2 (104294453).
Glycine <=> 5-Aminolevulinate. Succinyl-CoA + Glycine <=> 5-Aminolevulinate + CoA + CO2 (R00830, EC 2.3.1.37). Catalysed by 5-aminolevulinate synthase: ALAS1 (104291968).
(R)-4'-Phosphopantothenoyl-L-cysteine <=> Pantetheine 4'-phosphate. (R)-4'-Phosphopantothenoyl-L-cysteine <=> Pantetheine 4'-phosphate + CO2 (R03269, EC 4.1.1.36). Catalysed by phosphopantothenoylcysteine decarboxylase: PPCDC (104287934).
Pantetheine 4'-phosphate <=> Dephospho-CoA. ATP + Pantetheine 4'-phosphate <=> Diphosphate + Dephospho-CoA (R03035, EC 2.7.7.3). Catalysed by phosphopantetheine adenylyltransferase / dephospho-CoA kinase: 104296003.
7,8-Dihydroneopterin 3'-triphosphate <=> 6-Carboxy-5,6,7,8-tetrahydropterin. 7,8-Dihydroneopterin 3'-triphosphate + H2O <=> 6-Carboxy-5,6,7,8-tetrahydropterin + Acetaldehyde + Triphosphate (R09959, EC 4.1.2.50). Catalysed by 6-pyruvoyltetrahydropterin/6-carboxytetrahydropterin synthase: PTS.
Acetate <=> Acetyl-CoA. ATP + Acetate + CoA <=> AMP + Diphosphate + Acetyl-CoA (R00235, EC 6.2.1.1). Catalysed by acetyl-CoA synthetase: 104288252, ACSS2 (104292676), ACSS1 (104295153).
L-Gulonate <=> L-Gulono-1,4-lactone. L-Gulono-1,4-lactone + H2O <=> L-Gulonate (R02933, EC 3.1.1.17). Catalysed by gluconolactonase: 104283874, 104283875.
2-Oxo-3-hydroxy-4-phosphobutanoate <=> O-Phospho-4-hydroxy-L-threonine. O-Phospho-4-hydroxy-L-threonine + 2-Oxoglutarate <=> 2-Oxo-3-hydroxy-4-phosphobutanoate + L-Glutamate (R05085, EC 2.6.1.52). Catalysed by phosphoserine aminotransferase: PSAT1.
Thiamin monophosphate <=> Thiamine. Thiamin monophosphate + H2O <=> Thiamine + Orthophosphate (R02135, EC 3.1.3.1, 3.1.3.2). Catalysed by alkaline phosphatase: 104284952, 104285010, ALPL; low molecular weight phosphotyrosine protein phosphatase: ACP1 (104289027).
Thiamine <=> Thiamin diphosphate. ATP + Thiamine <=> AMP + Thiamin diphosphate (R00619, EC 2.7.6.2). Catalysed by thiamine pyrophosphokinase: TPK1 (104290341).
L-Tryptophan <=> Tryptamine. L-Tryptophan <=> Tryptamine + CO2 (R00685, EC 4.1.1.105, 4.1.1.28). Catalysed by aromatic-L-amino-acid/L-tryptophan decarboxylase: DDC.
2-trans,6-trans-Farnesal <=> Farnesoic acid. 2-trans,6-trans-Farnesal + NAD+ + H2O <=> Farnesoic acid + NADH + H+ (R08146, EC 1.2.1.3). Catalysed by aldehyde dehydrogenase (NAD+): ALDH2, 104284374, 104284405.
(S)-Dihydroorotate <=> Orotate. (S)-Dihydroorotate + Quinone <=> Orotate + Hydroquinone (R01868, EC 1.3.5.2). Catalysed by dihydroorotate dehydrogenase: DHODH (104294466).
Orotate + 5-Phospho-alpha-D-ribose 1-diphosphate <=> Orotidine 5'-phosphate. Orotidine 5'-phosphate + Diphosphate <=> Orotate + 5-Phospho-alpha-D-ribose 1-diphosphate (R01870, EC 2.4.2.10). Catalysed by uridine monophosphate synthetase: UMPS (104288495).
Orotidine 5'-phosphate <=> UMP. Orotidine 5'-phosphate <=> UMP + CO2 (R00965, EC 4.1.1.23). Catalysed by uridine monophosphate synthetase: UMPS.
Urate <=> 5-Hydroxyisourate. Urate + Oxygen + H2O <=> 5-Hydroxyisourate + Hydrogen peroxide (R02106, EC 1.7.3.3). Catalysed by urate oxidase: 104286147.

This pathway is Metabolic pathways - Charadrius vociferus (killdeer).
KEGG pathway cvf01100
